# Cardiolipin Biosynthesis CL(a-13:0/i-18:0/i-21:0/a-13:0) (SMP0047460, PW048366)

Organism: Homo sapiens
Category: Disease

## Summary
Cardiolipin (CL) is an important component of the inner mitochondrial membrane where it constitutes about 20% of the total lipid composition. It is essential for the optimal function of numerous enzymes that are involved in mitochondrial energy metabolism. (Wikipedia) Cardiolipin biosynthesis occurs mainly in the mitochondria, but there also exists an alternative synthesis route for CDP-diacylglycerol that takes place in the endoplasmic reticulum. This second route may supplement this pathway. All membrane-localized enzymes are coloured dark green in the image. First, dihydroxyacetone phosphate (or glycerone phosphate) from glycolysis is used by the cytosolic enzyme glycerol-3-phosphate dehydrogenase [NAD(+)] to synthesize sn-glycerol 3-phosphate. Second, the mitochondrial outer membrane enzyme glycerol-3-phosphate acyltransferase esterifies an acyl-group to the sn-1 position of sn-glycerol 3-phosphate to form 1-acyl-sn-glycerol 3-phosphate (lysophosphatidic acid or LPA). Third, the enzyme 1-acyl-sn-glycerol-3-phosphate acyltransferase converts LPA into phosphatidic acid (PA or 1,2-diacyl-sn-glycerol 3-phosphate) by esterifying an acyl-group to the sn-2 position of the glycerol backbone. PA is then transferred to the inner mitochondrial membrane to continue cardiolipin synthesis. Fourth, magnesium-dependent phosphatidate cytidylyltransferase catalyzes the conversion of PA into CDP-diacylglycerol. Fifth, CDP-diacylglycerol--glycerol-3-phosphate 3-phosphatidyltransferase synthesizes phosphatidylglycerophosphate (PGP). Sixth, phosphatidylglycerophosphatase and protein-tyrosine phosphatase dephosphorylates PGP to form phosphatidylglycerol (PG). Last, cardiolipin synthase catalyzes the synthesis of cardiolipin by transferring a phosphatidyl group from a second CDP-diacylglycerol to PG. It requires a divalent metal cation cofactor. Newly synthesized cardiolipins undergo remodeling, a process carried out by the enzyme tafazzin. A mutated tafazzin gene disrupts this post-synthetic remodeling and causes Barth syndrome (BTHS), an X-linked human disease (PMID: 16973164). BTHS patients seem to lack acyl specificity and consequently, many potential cardiolipin species can exist (PMID: 16226238).

## Proteins
Phosphatidate cytidylyltransferase 2 (CDS2, O95674); Cardiolipin synthase (CRLS1, Q9UJA2); CDP-diacylglycerol--glycerol-3-phosphate 3-phosphatidyltransferase, mitochondrial (PGS1, Q32NB8); Glycerol-3-phosphate acyltransferase 1, mitochondrial (GPAM, Q9HCL2); Glycerol-3-phosphate dehydrogenase [NAD(+)], cytoplasmic (GPD1, P21695); Phosphatidylglycerophosphatase and protein-tyrosine phosphatase 1 (PTPMT1, Q8WUK0); 1-acyl-sn-glycerol-3-phosphate acyltransferase epsilon (AGPAT5, Q9NUQ2)

## Metabolites
Anteisotridecanoyl-CoA; CDP-DG(a-13:0/i-18:0); CDP-DG(i-21:0/a-13:0); CL(a-13:0/i-18:0/i-21:0/a-13:0); Coenzyme A; Cytidine monophosphate; Cytidine triphosphate; Dihydroxyacetone phosphate; Glycerol 3-phosphate; Hydrogen Ion; Isooctadecanoyl-CoA; LPA(a-13:0/0:0); NAD; NADH; PA(a-13:0/i-18:0); PG(a-13:0/i-18:0); PGP(a-13:0/i-18:0); Phosphate; Pyrophosphate; Water

## Reactions
1. NADH + Dihydroxyacetone phosphate + Hydrogen Ion => NAD + Glycerol 3-phosphate; enzyme: Glycerol-3-phosphate dehydrogenase [NAD(+)], cytoplasmic (GPD1)
2. Anteisotridecanoyl-CoA + Glycerol 3-phosphate => Coenzyme A + LPA(a-13:0/0:0); enzyme: Glycerol-3-phosphate acyltransferase 1, mitochondrial (GPAM)
3. Isooctadecanoyl-CoA + LPA(a-13:0/0:0) => Coenzyme A + PA(a-13:0/i-18:0); enzyme: 1-acyl-sn-glycerol-3-phosphate acyltransferase epsilon (AGPAT5)
4. Cytidine triphosphate + PA(a-13:0/i-18:0) => CDP-DG(a-13:0/i-18:0) + Pyrophosphate; enzyme: Phosphatidate cytidylyltransferase 2 (CDS2); EC 2.7.7.41
5. CDP-DG(a-13:0/i-18:0) + Glycerol 3-phosphate => Cytidine monophosphate + PGP(a-13:0/i-18:0); enzyme: CDP-diacylglycerol--glycerol-3-phosphate 3-phosphatidyltransferase, mitochondrial (PGS1); EC 2.7.8.5
6. Water + PGP(a-13:0/i-18:0) => PG(a-13:0/i-18:0) + Phosphate; enzyme: Phosphatidylglycerophosphatase and protein-tyrosine phosphatase 1 (PTPMT1)
7. PG(a-13:0/i-18:0) + CDP-DG(i-21:0/a-13:0) => Cytidine monophosphate + CL(a-13:0/i-18:0/i-21:0/a-13:0); enzyme: Cardiolipin synthase (CRLS1)

## Linked pathways
Glycolysis via Dihydroxyacetone phosphate

## References
PMID 16678169, PMID 21173190, PMID 22409430, PMID 18238778, PMID 16460752, PMID 24549054, PMID 7772607, PMID 14702039, PMID 17974005